One subsystem of Lactobacillus rhamnosus CASL (Tjmoutinho/Lactobacillus), a genome-scale metabolic model of Lacticaseibacillus rhamnosus CASL: 6 reactions and 1 gene.
The model file names no subsystems; reactions are grouped by the subsystem or pathway that their identifiers have in BiGG, VMH, KEGG or MetaCyc, so a group may be only a fragment of its pathway.

1. hydroxycinnamoyl-CoA:anthocyanidin 3,5-diglucoside 5-O-glucoside-6'''-O-hydroxycinnamoyltransferase, EC 2.3.1.153
   4-Coumaroyl-CoA + Pelargonin ⇌ CoA + Pelargonidin 3-O-beta-D-glucoside 5-O-(6-coumaroyl-beta-D-glucoside)  (cytosol)
   Genes: 1078018_._5_._peg_._24

2. hydroxycinnamoyl-CoA:anthocyanidin 3,5-diglucoside 5-O-glucoside-6'''-O-hydroxycinnamoyltransferase, EC 2.3.1.153
   Caffeoyl-CoA + Cyanin ⇌ CoA + Cyanidin 3-glucoside 5-caffeoylglucoside  (cytosol)
   Genes: 1078018_._5_._peg_._24

3. hydroxycinnamoyl-CoA:anthocyanidin 3,5-diglucoside 5-O-glucoside-6'''-O-hydroxycinnamoyltransferase, EC 2.3.1.153
   Caffeoyl-CoA + Delphin ⇌ CoA + Delphinidin 3-glucoside 5-caffoyl-glucoside  (cytosol)
   Genes: 1078018_._5_._peg_._24

4. hydroxycinnamoyl-CoA:anthocyanidin 3,5-diglucoside 5-O-glucoside-6'''-O-hydroxycinnamoyltransferase, EC 2.3.1.153
   4-Coumaroyl-CoA + Delphin ⇌ CoA + Delphinidin 3-O-beta-D-glucoside 5-O-(6-coumaroyl-beta-D-glucoside)  (cytosol)
   Genes: 1078018_._5_._peg_._24

5. hydroxycinnamoyl-CoA:anthocyanidin 3,5-diglucoside 5-O-glucoside-6'''-O-hydroxycinnamoyltransferase, EC 2.3.1.153
   Caffeoyl-CoA + Pelargonin ⇌ CoA + Pelargonidin 3-glucoside 5-caffeoylglucoside  (cytosol)
   Genes: 1078018_._5_._peg_._24

6. hydroxycinnamoyl-CoA:anthocyanidin 3,5-diglucoside 5-O-glucoside-6'''-O-hydroxycinnamoyltransferase, EC 2.3.1.153
   4-Coumaroyl-CoA + Cyanin ⇌ CoA + Cyanidin 3-O-beta-D-glucoside 5-O-(6-coumaroyl-beta-D-glucoside)  (cytosol)
   Genes: 1078018_._5_._peg_._24

Subsystem: Anthocyanin biosynthesis